Alanine, aspartate and glutamate metabolism in Companilactobacillus crustorum
Subsystem of Lactobacillus crustorum JCM 15951 (Tjmoutinho/Lactobacillus), a genome-scale metabolic model of Companilactobacillus crustorum. It holds 8 reactions and 9 genes.
The model file names no subsystems; reactions are grouped by the subsystem or pathway that their identifiers have in BiGG, VMH, KEGG or MetaCyc, so a group may be only a fragment of its pathway.

- H2O + NADP + 4-Oxobutanoate → NADPH + Succinate + 2 H+ in the cytosol. Succinate-semialdehyde:NADP+ oxidoreductase (EC 1.2.1.16, 1.2.1.79), encoded by 1423737_._3_._peg_._328.
- H2O + N-Acetyl-L-aspartate ⇌ Acetate + L-Aspartate in the cytosol. N-Acetyl-L-aspartate amidohydrolase (EC 3.5.1.15), encoded by 1423737_._3_._peg_._2000.
- ATP + NH3 + L-Aspartate → PPi + AMP + 2 H+ + L-Asparagine in the cytosol. L-Aspartate:ammonia ligase (AMP-forming) (EC 6.3.1.1, 6.3.5.4), encoded by 1423737_._3_._peg_._1278.
- 2-Oxoglutarate + L-Aspartate ⇌ L-Glutamate + Oxaloacetate in the cytosol. L-Aspartate:2-oxoglutarate aminotransferase (EC 2.6.1.1), encoded by 1423737_._3_._peg_._1329 or 1423737_._3_._peg_._837 or 1423737_._3_._peg_._875.
- ATP + NH3 + L-Glutamate → ADP + Phosphate + L-Glutamine + H+ in the cytosol. L-Glutamate:ammonia ligase (ADP-forming) (EC 6.3.1.2), encoded by 1423737_._3_._peg_._1599.
- H2O + NAD + 4-Oxobutanoate → NADH + Succinate + 2 H+ in the cytosol. Succinate-semialdehyde:NAD+ oxidoreductase (EC 1.2.1.16, 1.2.1.24), encoded by 1423737_._3_._peg_._328.
- H2O + 2 ATP + CO2 + NH3 ⇌ 2 ADP + Phosphate + 3 H+ + Carbamoylphosphate in the cytosol. Carbon-dioxide:ammonia ligase (ADP-forming,carbamate-phosphorylating) (EC 6.3.4.16, 6.3.4.16-), encoded by 1423737_._3_._peg_._591.
- H2O + NAD + L-Alanine ⇌ NADH + NH3 + Pyruvate + H+ in the cytosol. L-Alanine:NAD+ oxidoreductase (deaminating) (EC 1.4.1.1), encoded by 1423737_._3_._peg_._95.

Genes: 1423737_._3_._peg_._328, 1423737_._3_._peg_._2000, 1423737_._3_._peg_._1278, 1423737_._3_._peg_._1599, 1423737_._3_._peg_._591, 1423737_._3_._peg_._95, 1423737_._3_._peg_._1329, 1423737_._3_._peg_._837, 1423737_._3_._peg_._875